Model Exported from COBRA Toolbox (emilpaulitz/PCM): Nitrogen metabolism
Organism: an organism or community that the file does not name
8 reactions and 16 genes.

1. L-glutamate:ferredoxin oxidoreductase (transaminating) (R00021), EC 1.4.7.1
   alpha-Ketoglutarate, 2-Oxoglutarate + Glutamine + 2 H+, proton + 2 Reduced ferredoxin → 2 Glutamate + 2 Oxidized ferredoxin  (chloroplast)
   Genes: LOC110878172 or LOC110912724 or LOC110928568 or lcl_NC_035433.2_prot_XP_022027274.1_1082 or lcl_NC_035441.2_prot_XP_021982126.1_1935 or lcl_NC_035441.2_prot_XP_021982127.1_1937 or lcl_NC_035441.2_prot_XP_021982128.1_1938 or lcl_NC_035441.2_prot_XP_035833385.1_1936 or lcl_NC_035447.2_prot_XP_022013215.1_4648 or lcl_NC_035447.2_prot_XP_022013216.1_4649

2. L-glutamate:NAD+ oxidoreductase (deaminating) (R00243), EC 1.4.1.14, 1.4.1.2, 1.4.1.3
   H2O, water + NAD+ + Glutamate ⇌ NADH + Ammonia + alpha-Ketoglutarate, 2-Oxoglutarate + H+, proton  (chloroplast)
   Genes: lcl_NC_035441.2_prot_XP_021982126.1_1935 or lcl_NC_035441.2_prot_XP_021982127.1_1937 or lcl_NC_035441.2_prot_XP_021982128.1_1938 or lcl_NC_035441.2_prot_XP_035833385.1_1936 or lcl_NC_035447.2_prot_XP_022013215.1_4648 or lcl_NC_035447.2_prot_XP_022013216.1_4649
   Note: Imported from aragem model, gpr from Uniprot

3. L-glutamate:NAD+ oxidoreductase (transaminating) (R00093), EC 1.4.1.14
   NADH + alpha-Ketoglutarate, 2-Oxoglutarate + Glutamine + H+, proton → NAD+ + 2 Glutamate  (chloroplast)
   Genes: lcl_NC_035441.2_prot_XP_021982126.1_1935 or lcl_NC_035441.2_prot_XP_021982127.1_1937 or lcl_NC_035441.2_prot_XP_021982128.1_1938 or lcl_NC_035441.2_prot_XP_035833385.1_1936 or lcl_NC_035447.2_prot_XP_022013215.1_4648 or lcl_NC_035447.2_prot_XP_022013216.1_4649

4. L-glutamate:NADP+ oxidoreductase (transaminating) (R00114), EC 1.4.1.13
   NADPH + alpha-Ketoglutarate, 2-Oxoglutarate + Glutamine + H+, proton → NADP+ + 2 Glutamate  (chloroplast)
   Genes: lcl_NC_035441.2_prot_XP_021982126.1_1935 or lcl_NC_035441.2_prot_XP_021982127.1_1937 or lcl_NC_035441.2_prot_XP_021982128.1_1938 or lcl_NC_035441.2_prot_XP_035833385.1_1936 or lcl_NC_035447.2_prot_XP_022013215.1_4648 or lcl_NC_035447.2_prot_XP_022013216.1_4649

5. ATP:carbamate phosphotransferase (R01395), EC 6.3.5.5
   Adenosine 5-triphosphate + Carbamate ⇌ Adenosine 5-diphosphate + H+, proton + Carbamoyl phosphate  (chloroplast)
   Genes: LOC110915200 or LOC110939866 or lcl_NC_035441.2_prot_XP_021982013.1_1861 or lcl_NC_035447.2_prot_XP_022013286.1_4694

6. carbonate hydro-lyase (carbon-dioxide-forming) (R10092), EC 4.2.1.1
   H+, proton + Bicarbonate ⇌ H2O, water + CO2, carbon dioxide  (chloroplast)
   Genes: LOC110922544

7. carbon-dioxide:ammonia ligase (ADP-forming,carbamate-phosphorylating) (R00149), EC 6.3.4.16
   H2O, water + 2 Adenosine 5-triphosphate + CO2, carbon dioxide + Ammonia → 2 Adenosine 5-diphosphate + Orthophosphate + 3 H+, proton + Carbamoyl phosphate  (chloroplast)
   Genes: lcl_NC_035441.2_prot_XP_021982013.1_1861 or lcl_NC_035447.2_prot_XP_022013286.1_4694
   Note: Imported from aragem model, gpr from Uniprot

8. carbamate hydro-lyase; (R03546), EC 4.2.1.104
   H+, proton + Bicarbonate + Cyanate → CO2, carbon dioxide + Carbamate  (chloroplast)
   Genes: Potri.010G068200
   Note: Evidence and GPR from Uniprot or BRENDA